Fructose and mannose metabolism in Lentilactobacillus curieae
Subsystem of Lactobacillus curieae CCTCC M 2011381 (Tjmoutinho/Lactobacillus), a genome-scale metabolic model of Lentilactobacillus curieae. It holds 5 reactions and 6 genes.
The model file names no subsystems; reactions are grouped by the subsystem or pathway that their identifiers have in BiGG, VMH, KEGG or MetaCyc, so a group may be only a fragment of its pathway.

reaction | equation | compartment | EC | gene rule | PMID
rxn00780_c: ATP:D-glyceraldehyde 3-phosphotransferase | ATP + D-Glyceraldehyde ⇌ ADP + H+ + Glyceraldehyde3-phosphate | cytosol | 2.7.1.28 | 1138822_._4_._peg_._117 | -
rxn00634_c: D-Glucitol:NAD+ 2-oxidoreductase | NAD + Sorbitol ⇌ NADH + H+ + D-Fructose | cytosol | 1.1.1.124, 1.1.1.138, 1.1.1.14 | 1138822_._4_._peg_._48 | -
rxn00627_c: ATP:D-fructose 1-phosphotransferase | ATP + D-Fructose ⇌ ADP + H+ + D-fructose-1-phosphate | cytosol | 2.7.1.3 | 1138822_._4_._peg_._1651 | -
rxn01492_c: ATP:D-fructose-1-phosphate 6-phosphotransferase | ATP + D-fructose-1-phosphate ⇌ ADP + H+ + D-fructose-1,6-bisphosphate | cytosol | 2.7.1.56 | 1138822_._4_._peg_._1289 | -
rxn01621_c: L-Rhamnulose-1-phosphate lactaldehyde-lyase | L-Rhamnulose 1-phosphate ⇌ Glycerone-phosphate + L-Lactaldehyde | cytosol | 4.1.2.19 | 1138822_._4_._peg_._103 or 1138822_._4_._peg_._1379 | -